Reactions with no subsystem in an organism or community that the file does not name (part 108 of 112)
Subsystem of pcSecKmarx (edkerk/pcSecYeastSpecies), a genome-scale metabolic model of an organism or community that the file does not name. It holds 17112 reactions and 738 genes.

- 497 ATP + 994 H2O + 497 GTP + 25 Val-tRNA(Val) + 23 Ile-tRNA(Ile) + 24 Leu-tRNA(Leu) + 8 Met-tRNA(Met) + 3 Cys-tRNA(Cys) + His-tRNA(His) + 5 Tyr-tRNA(Tyr) + 15 Ala-tRNA(Ala) + 18 Asn-tRNA(Asn) + 17 Gln-tRNA(Gln) + 7 Gly-tRNA(Gly) + 30 Lys-tRNA(Lys) + 4 Phe-tRNA(Phe) + 7 Pro-tRNA(Pro) + 16 Ser-tRNA(Ser) + 10 Thr-tRNA(Thr) + 11 Asp-tRNA(Asp) + 7 s_0428 + 17 s_0748 -> 994 H+ + 497 ADP + 994 phosphate + 497 GDP + 25 tRNA(Val), cytoplasmic + 23 tRNA(Ile), cytoplasmic + 24 tRNA(Leu), cytoplasmic + 8 tRNA(Met), cytoplasmic + 3 tRNA(Cys), cytoplasmic + tRNA(His), cytoplasmic + 5 tRNA(Tyr), cytoplasmic + 15 tRNA(Ala), cytoplasmic + 18 tRNA(Asn), cytoplasmic + 17 tRNA(Gln), cytoplasmic + 7 tRNA(Gly), cytoplasmic + 30 tRNA(Lys), cytoplasmic + 4 tRNA(Phe), cytoplasmic + 7 tRNA(Pro), cytoplasmic + 16 tRNA(Ser), cytoplasmic + 10 tRNA(Thr), cytoplasmic + 11 tRNA(Asp), cytoplasmic + 7 s_1583 + 17 s_1591 + KLMA 30219 peptide in the cytoplasm. r_KLMA_30219_peptide_translation, no gene assigned.
- 957 ATP + 1914 H2O + 957 GTP + 35 Val-tRNA(Val) + 24 Ile-tRNA(Ile) + 26 Leu-tRNA(Leu) + 7 Trp-tRNA(Trp) + 14 Met-tRNA(Met) + 3 Cys-tRNA(Cys) + 20 His-tRNA(His) + 18 Tyr-tRNA(Tyr) + 24 Ala-tRNA(Ala) + 32 Asn-tRNA(Asn) + 17 Gln-tRNA(Gln) + 21 Gly-tRNA(Gly) + 43 Lys-tRNA(Lys) + 18 Phe-tRNA(Phe) + 15 Pro-tRNA(Pro) + 37 Ser-tRNA(Ser) + 28 Thr-tRNA(Thr) + 34 Asp-tRNA(Asp) + 34 s_0428 + 28 s_0748 -> 1914 H+ + 957 ADP + 1914 phosphate + 957 GDP + 35 tRNA(Val), cytoplasmic + 24 tRNA(Ile), cytoplasmic + 26 tRNA(Leu), cytoplasmic + 7 tRNA(Trp), cytoplasmic + 14 tRNA(Met), cytoplasmic + 3 tRNA(Cys), cytoplasmic + 20 tRNA(His), cytoplasmic + 18 tRNA(Tyr), cytoplasmic + 24 tRNA(Ala), cytoplasmic + 32 tRNA(Asn), cytoplasmic + 17 tRNA(Gln), cytoplasmic + 21 tRNA(Gly), cytoplasmic + 43 tRNA(Lys), cytoplasmic + 18 tRNA(Phe), cytoplasmic + 15 tRNA(Pro), cytoplasmic + 37 tRNA(Ser), cytoplasmic + 28 tRNA(Thr), cytoplasmic + 34 tRNA(Asp), cytoplasmic + 34 s_1583 + 28 s_1591 + KLMA 30222 peptide in the cytoplasm. r_KLMA_30222_peptide_translation, no gene assigned.
- 1521 ATP + 3042 H2O + 1521 GTP + 46 Val-tRNA(Val) + 46 Ile-tRNA(Ile) + 65 Leu-tRNA(Leu) + 3 Trp-tRNA(Trp) + 17 Met-tRNA(Met) + Cys-tRNA(Cys) + 8 His-tRNA(His) + 9 Tyr-tRNA(Tyr) + 50 Ala-tRNA(Ala) + 28 Asn-tRNA(Asn) + 35 Gln-tRNA(Gln) + 46 Gly-tRNA(Gly) + 79 Lys-tRNA(Lys) + 24 Phe-tRNA(Phe) + 29 Pro-tRNA(Pro) + 58 Ser-tRNA(Ser) + 30 Thr-tRNA(Thr) + 56 Asp-tRNA(Asp) + 42 s_0428 + 88 s_0748 -> 3042 H+ + 1521 ADP + 3042 phosphate + 1521 GDP + 46 tRNA(Val), cytoplasmic + 46 tRNA(Ile), cytoplasmic + 65 tRNA(Leu), cytoplasmic + 3 tRNA(Trp), cytoplasmic + 17 tRNA(Met), cytoplasmic + tRNA(Cys), cytoplasmic + 8 tRNA(His), cytoplasmic + 9 tRNA(Tyr), cytoplasmic + 50 tRNA(Ala), cytoplasmic + 28 tRNA(Asn), cytoplasmic + 35 tRNA(Gln), cytoplasmic + 46 tRNA(Gly), cytoplasmic + 79 tRNA(Lys), cytoplasmic + 24 tRNA(Phe), cytoplasmic + 29 tRNA(Pro), cytoplasmic + 58 tRNA(Ser), cytoplasmic + 30 tRNA(Thr), cytoplasmic + 56 tRNA(Asp), cytoplasmic + 42 s_1583 + 88 s_1591 + KLMA 30229 peptide in the cytoplasm. r_KLMA_30229_peptide_translation, no gene assigned.
- 683 ATP + 1366 H2O + 683 GTP + 24 Val-tRNA(Val) + 24 Ile-tRNA(Ile) + 37 Leu-tRNA(Leu) + 5 Trp-tRNA(Trp) + 9 Met-tRNA(Met) + 5 Cys-tRNA(Cys) + 8 His-tRNA(His) + 22 Tyr-tRNA(Tyr) + 14 Ala-tRNA(Ala) + 14 Asn-tRNA(Asn) + 14 Gln-tRNA(Gln) + 16 Gly-tRNA(Gly) + 31 Lys-tRNA(Lys) + 13 Phe-tRNA(Phe) + 17 Pro-tRNA(Pro) + 17 Ser-tRNA(Ser) + 15 Thr-tRNA(Thr) + 24 Asp-tRNA(Asp) + 14 s_0428 + 18 s_0748 -> 1366 H+ + 683 ADP + 1366 phosphate + 683 GDP + 24 tRNA(Val), cytoplasmic + 24 tRNA(Ile), cytoplasmic + 37 tRNA(Leu), cytoplasmic + 5 tRNA(Trp), cytoplasmic + 9 tRNA(Met), cytoplasmic + 5 tRNA(Cys), cytoplasmic + 8 tRNA(His), cytoplasmic + 22 tRNA(Tyr), cytoplasmic + 14 tRNA(Ala), cytoplasmic + 14 tRNA(Asn), cytoplasmic + 14 tRNA(Gln), cytoplasmic + 16 tRNA(Gly), cytoplasmic + 31 tRNA(Lys), cytoplasmic + 13 tRNA(Phe), cytoplasmic + 17 tRNA(Pro), cytoplasmic + 17 tRNA(Ser), cytoplasmic + 15 tRNA(Thr), cytoplasmic + 24 tRNA(Asp), cytoplasmic + 14 s_1583 + 18 s_1591 + KLMA 30262 peptide in the cytoplasm. r_KLMA_30262_peptide_translation, no gene assigned.
- 777 ATP + 1554 H2O + 777 GTP + 41 Val-tRNA(Val) + 13 Ile-tRNA(Ile) + 22 Leu-tRNA(Leu) + 7 Trp-tRNA(Trp) + 7 Met-tRNA(Met) + Cys-tRNA(Cys) + 17 His-tRNA(His) + 13 Tyr-tRNA(Tyr) + 31 Ala-tRNA(Ala) + 7 Asn-tRNA(Asn) + 8 Gln-tRNA(Gln) + 31 Gly-tRNA(Gly) + 45 Lys-tRNA(Lys) + 15 Phe-tRNA(Phe) + 14 Pro-tRNA(Pro) + 21 Ser-tRNA(Ser) + 29 Thr-tRNA(Thr) + 17 Asp-tRNA(Asp) + 31 s_0428 + 18 s_0748 -> 1554 H+ + 777 ADP + 1554 phosphate + 777 GDP + 41 tRNA(Val), cytoplasmic + 13 tRNA(Ile), cytoplasmic + 22 tRNA(Leu), cytoplasmic + 7 tRNA(Trp), cytoplasmic + 7 tRNA(Met), cytoplasmic + tRNA(Cys), cytoplasmic + 17 tRNA(His), cytoplasmic + 13 tRNA(Tyr), cytoplasmic + 31 tRNA(Ala), cytoplasmic + 7 tRNA(Asn), cytoplasmic + 8 tRNA(Gln), cytoplasmic + 31 tRNA(Gly), cytoplasmic + 45 tRNA(Lys), cytoplasmic + 15 tRNA(Phe), cytoplasmic + 14 tRNA(Pro), cytoplasmic + 21 tRNA(Ser), cytoplasmic + 29 tRNA(Thr), cytoplasmic + 17 tRNA(Asp), cytoplasmic + 31 s_1583 + 18 s_1591 + KLMA 30264 peptide in the cytoplasm. r_KLMA_30264_peptide_translation, no gene assigned.
- 1177 ATP + 2354 H2O + 1177 GTP + 34 Val-tRNA(Val) + 53 Ile-tRNA(Ile) + 48 Leu-tRNA(Leu) + 2 Trp-tRNA(Trp) + 11 Met-tRNA(Met) + 7 Cys-tRNA(Cys) + 9 His-tRNA(His) + 7 Tyr-tRNA(Tyr) + 32 Ala-tRNA(Ala) + 25 Asn-tRNA(Asn) + 33 Gln-tRNA(Gln) + 27 Gly-tRNA(Gly) + 64 Lys-tRNA(Lys) + 22 Phe-tRNA(Phe) + 20 Pro-tRNA(Pro) + 51 Ser-tRNA(Ser) + 27 Thr-tRNA(Thr) + 41 Asp-tRNA(Asp) + 32 s_0428 + 43 s_0748 -> 2354 H+ + 1177 ADP + 2354 phosphate + 1177 GDP + 34 tRNA(Val), cytoplasmic + 53 tRNA(Ile), cytoplasmic + 48 tRNA(Leu), cytoplasmic + 2 tRNA(Trp), cytoplasmic + 11 tRNA(Met), cytoplasmic + 7 tRNA(Cys), cytoplasmic + 9 tRNA(His), cytoplasmic + 7 tRNA(Tyr), cytoplasmic + 32 tRNA(Ala), cytoplasmic + 25 tRNA(Asn), cytoplasmic + 33 tRNA(Gln), cytoplasmic + 27 tRNA(Gly), cytoplasmic + 64 tRNA(Lys), cytoplasmic + 22 tRNA(Phe), cytoplasmic + 20 tRNA(Pro), cytoplasmic + 51 tRNA(Ser), cytoplasmic + 27 tRNA(Thr), cytoplasmic + 41 tRNA(Asp), cytoplasmic + 32 s_1583 + 43 s_1591 + KLMA 30307 peptide in the cytoplasm. r_KLMA_30307_peptide_translation, no gene assigned.
- 921 ATP + 1842 H2O + 921 GTP + 12 Val-tRNA(Val) + 13 Ile-tRNA(Ile) + 11 Leu-tRNA(Leu) + 2 Trp-tRNA(Trp) + 5 Met-tRNA(Met) + Cys-tRNA(Cys) + 2 His-tRNA(His) + 10 Tyr-tRNA(Tyr) + 19 Ala-tRNA(Ala) + 10 Asn-tRNA(Asn) + 10 Gln-tRNA(Gln) + 45 Gly-tRNA(Gly) + 50 Lys-tRNA(Lys) + 15 Phe-tRNA(Phe) + 18 Pro-tRNA(Pro) + 92 Ser-tRNA(Ser) + 12 Thr-tRNA(Thr) + 48 Asp-tRNA(Asp) + 24 s_0428 + 61 s_0748 -> 1842 H+ + 921 ADP + 1842 phosphate + 921 GDP + 12 tRNA(Val), cytoplasmic + 13 tRNA(Ile), cytoplasmic + 11 tRNA(Leu), cytoplasmic + 2 tRNA(Trp), cytoplasmic + 5 tRNA(Met), cytoplasmic + tRNA(Cys), cytoplasmic + 2 tRNA(His), cytoplasmic + 10 tRNA(Tyr), cytoplasmic + 19 tRNA(Ala), cytoplasmic + 10 tRNA(Asn), cytoplasmic + 10 tRNA(Gln), cytoplasmic + 45 tRNA(Gly), cytoplasmic + 50 tRNA(Lys), cytoplasmic + 15 tRNA(Phe), cytoplasmic + 18 tRNA(Pro), cytoplasmic + 92 tRNA(Ser), cytoplasmic + 12 tRNA(Thr), cytoplasmic + 48 tRNA(Asp), cytoplasmic + 24 s_1583 + 61 s_1591 + KLMA 30382 peptide in the cytoplasm. r_KLMA_30382_peptide_translation, no gene assigned.
- 1571 ATP + 3142 H2O + 1571 GTP + 42 Val-tRNA(Val) + 50 Ile-tRNA(Ile) + 77 Leu-tRNA(Leu) + 7 Trp-tRNA(Trp) + 17 Met-tRNA(Met) + 3 Cys-tRNA(Cys) + 17 His-tRNA(His) + 13 Tyr-tRNA(Tyr) + 38 Ala-tRNA(Ala) + 45 Asn-tRNA(Asn) + 35 Gln-tRNA(Gln) + 43 Gly-tRNA(Gly) + 93 Lys-tRNA(Lys) + 24 Phe-tRNA(Phe) + 27 Pro-tRNA(Pro) + 48 Ser-tRNA(Ser) + 47 Thr-tRNA(Thr) + 59 Asp-tRNA(Asp) + 29 s_0428 + 71 s_0748 -> 3142 H+ + 1571 ADP + 3142 phosphate + 1571 GDP + 42 tRNA(Val), cytoplasmic + 50 tRNA(Ile), cytoplasmic + 77 tRNA(Leu), cytoplasmic + 7 tRNA(Trp), cytoplasmic + 17 tRNA(Met), cytoplasmic + 3 tRNA(Cys), cytoplasmic + 17 tRNA(His), cytoplasmic + 13 tRNA(Tyr), cytoplasmic + 38 tRNA(Ala), cytoplasmic + 45 tRNA(Asn), cytoplasmic + 35 tRNA(Gln), cytoplasmic + 43 tRNA(Gly), cytoplasmic + 93 tRNA(Lys), cytoplasmic + 24 tRNA(Phe), cytoplasmic + 27 tRNA(Pro), cytoplasmic + 48 tRNA(Ser), cytoplasmic + 47 tRNA(Thr), cytoplasmic + 59 tRNA(Asp), cytoplasmic + 29 s_1583 + 71 s_1591 + KLMA 30393 peptide in the cytoplasm. r_KLMA_30393_peptide_translation, no gene assigned.
- 1183 ATP + 2366 H2O + 1183 GTP + 41 Val-tRNA(Val) + 26 Ile-tRNA(Ile) + 53 Leu-tRNA(Leu) + 6 Trp-tRNA(Trp) + 24 Met-tRNA(Met) + 2 Cys-tRNA(Cys) + 7 His-tRNA(His) + 15 Tyr-tRNA(Tyr) + 33 Ala-tRNA(Ala) + 51 Asn-tRNA(Asn) + 50 Gln-tRNA(Gln) + 28 Gly-tRNA(Gly) + 26 Lys-tRNA(Lys) + 28 Phe-tRNA(Phe) + 37 Pro-tRNA(Pro) + 47 Ser-tRNA(Ser) + 44 Thr-tRNA(Thr) + 24 Asp-tRNA(Asp) + 28 s_0428 + 21 s_0748 -> 2366 H+ + 1183 ADP + 2366 phosphate + 1183 GDP + 41 tRNA(Val), cytoplasmic + 26 tRNA(Ile), cytoplasmic + 53 tRNA(Leu), cytoplasmic + 6 tRNA(Trp), cytoplasmic + 24 tRNA(Met), cytoplasmic + 2 tRNA(Cys), cytoplasmic + 7 tRNA(His), cytoplasmic + 15 tRNA(Tyr), cytoplasmic + 33 tRNA(Ala), cytoplasmic + 51 tRNA(Asn), cytoplasmic + 50 tRNA(Gln), cytoplasmic + 28 tRNA(Gly), cytoplasmic + 26 tRNA(Lys), cytoplasmic + 28 tRNA(Phe), cytoplasmic + 37 tRNA(Pro), cytoplasmic + 47 tRNA(Ser), cytoplasmic + 44 tRNA(Thr), cytoplasmic + 24 tRNA(Asp), cytoplasmic + 28 s_1583 + 21 s_1591 + KLMA 30457 peptide in the cytoplasm. r_KLMA_30457_peptide_translation, no gene assigned.
- 877 ATP + 1754 H2O + 877 GTP + 21 Val-tRNA(Val) + 35 Ile-tRNA(Ile) + 35 Leu-tRNA(Leu) + 16 Met-tRNA(Met) + 2 Cys-tRNA(Cys) + 4 His-tRNA(His) + 10 Tyr-tRNA(Tyr) + 36 Ala-tRNA(Ala) + 13 Asn-tRNA(Asn) + 16 Gln-tRNA(Gln) + 35 Gly-tRNA(Gly) + 32 Lys-tRNA(Lys) + 16 Phe-tRNA(Phe) + 20 Pro-tRNA(Pro) + 18 Ser-tRNA(Ser) + 25 Thr-tRNA(Thr) + 26 Asp-tRNA(Asp) + 31 s_0428 + 47 s_0748 -> 1754 H+ + 877 ADP + 1754 phosphate + 877 GDP + 21 tRNA(Val), cytoplasmic + 35 tRNA(Ile), cytoplasmic + 35 tRNA(Leu), cytoplasmic + 16 tRNA(Met), cytoplasmic + 2 tRNA(Cys), cytoplasmic + 4 tRNA(His), cytoplasmic + 10 tRNA(Tyr), cytoplasmic + 36 tRNA(Ala), cytoplasmic + 13 tRNA(Asn), cytoplasmic + 16 tRNA(Gln), cytoplasmic + 35 tRNA(Gly), cytoplasmic + 32 tRNA(Lys), cytoplasmic + 16 tRNA(Phe), cytoplasmic + 20 tRNA(Pro), cytoplasmic + 18 tRNA(Ser), cytoplasmic + 25 tRNA(Thr), cytoplasmic + 26 tRNA(Asp), cytoplasmic + 31 s_1583 + 47 s_1591 + KLMA 30466 peptide in the cytoplasm. r_KLMA_30466_peptide_translation, no gene assigned.
- 673 ATP + 1346 H2O + 673 GTP + 27 Val-tRNA(Val) + 23 Ile-tRNA(Ile) + 36 Leu-tRNA(Leu) + 2 Trp-tRNA(Trp) + 9 Met-tRNA(Met) + 3 Cys-tRNA(Cys) + 9 His-tRNA(His) + 7 Tyr-tRNA(Tyr) + 17 Ala-tRNA(Ala) + 31 Asn-tRNA(Asn) + 12 Gln-tRNA(Gln) + 16 Gly-tRNA(Gly) + 30 Lys-tRNA(Lys) + 8 Phe-tRNA(Phe) + 12 Pro-tRNA(Pro) + 19 Ser-tRNA(Ser) + 18 Thr-tRNA(Thr) + 23 Asp-tRNA(Asp) + 7 s_0428 + 27 s_0748 -> 1346 H+ + 673 ADP + 1346 phosphate + 673 GDP + 27 tRNA(Val), cytoplasmic + 23 tRNA(Ile), cytoplasmic + 36 tRNA(Leu), cytoplasmic + 2 tRNA(Trp), cytoplasmic + 9 tRNA(Met), cytoplasmic + 3 tRNA(Cys), cytoplasmic + 9 tRNA(His), cytoplasmic + 7 tRNA(Tyr), cytoplasmic + 17 tRNA(Ala), cytoplasmic + 31 tRNA(Asn), cytoplasmic + 12 tRNA(Gln), cytoplasmic + 16 tRNA(Gly), cytoplasmic + 30 tRNA(Lys), cytoplasmic + 8 tRNA(Phe), cytoplasmic + 12 tRNA(Pro), cytoplasmic + 19 tRNA(Ser), cytoplasmic + 18 tRNA(Thr), cytoplasmic + 23 tRNA(Asp), cytoplasmic + 7 s_1583 + 27 s_1591 + KLMA 30469 peptide in the cytoplasm. r_KLMA_30469_peptide_translation, no gene assigned.
- 1871 ATP + 3742 H2O + 1871 GTP + 56 Val-tRNA(Val) + 64 Ile-tRNA(Ile) + 107 Leu-tRNA(Leu) + 5 Trp-tRNA(Trp) + 17 Met-tRNA(Met) + 8 Cys-tRNA(Cys) + 15 His-tRNA(His) + 35 Tyr-tRNA(Tyr) + 80 Ala-tRNA(Ala) + 41 Asn-tRNA(Asn) + 40 Gln-tRNA(Gln) + 57 Gly-tRNA(Gly) + 72 Lys-tRNA(Lys) + 36 Phe-tRNA(Phe) + 27 Pro-tRNA(Pro) + 77 Ser-tRNA(Ser) + 54 Thr-tRNA(Thr) + 57 Asp-tRNA(Asp) + 27 s_0428 + 60 s_0748 -> 3742 H+ + 1871 ADP + 3742 phosphate + 1871 GDP + 56 tRNA(Val), cytoplasmic + 64 tRNA(Ile), cytoplasmic + 107 tRNA(Leu), cytoplasmic + 5 tRNA(Trp), cytoplasmic + 17 tRNA(Met), cytoplasmic + 8 tRNA(Cys), cytoplasmic + 15 tRNA(His), cytoplasmic + 35 tRNA(Tyr), cytoplasmic + 80 tRNA(Ala), cytoplasmic + 41 tRNA(Asn), cytoplasmic + 40 tRNA(Gln), cytoplasmic + 57 tRNA(Gly), cytoplasmic + 72 tRNA(Lys), cytoplasmic + 36 tRNA(Phe), cytoplasmic + 27 tRNA(Pro), cytoplasmic + 77 tRNA(Ser), cytoplasmic + 54 tRNA(Thr), cytoplasmic + 57 tRNA(Asp), cytoplasmic + 27 s_1583 + 60 s_1591 + KLMA 30478 peptide in the cytoplasm. r_KLMA_30478_peptide_translation, no gene assigned.
- 1119 ATP + 2238 H2O + 1119 GTP + 33 Val-tRNA(Val) + 19 Ile-tRNA(Ile) + 59 Leu-tRNA(Leu) + 6 Trp-tRNA(Trp) + 8 Met-tRNA(Met) + 18 His-tRNA(His) + 20 Tyr-tRNA(Tyr) + 39 Ala-tRNA(Ala) + 30 Asn-tRNA(Asn) + 30 Gln-tRNA(Gln) + 35 Gly-tRNA(Gly) + 52 Lys-tRNA(Lys) + 15 Phe-tRNA(Phe) + 21 Pro-tRNA(Pro) + 32 Ser-tRNA(Ser) + 37 Thr-tRNA(Thr) + 28 Asp-tRNA(Asp) + 35 s_0428 + 42 s_0748 -> 2238 H+ + 1119 ADP + 2238 phosphate + 1119 GDP + 33 tRNA(Val), cytoplasmic + 19 tRNA(Ile), cytoplasmic + 59 tRNA(Leu), cytoplasmic + 6 tRNA(Trp), cytoplasmic + 8 tRNA(Met), cytoplasmic + 18 tRNA(His), cytoplasmic + 20 tRNA(Tyr), cytoplasmic + 39 tRNA(Ala), cytoplasmic + 30 tRNA(Asn), cytoplasmic + 30 tRNA(Gln), cytoplasmic + 35 tRNA(Gly), cytoplasmic + 52 tRNA(Lys), cytoplasmic + 15 tRNA(Phe), cytoplasmic + 21 tRNA(Pro), cytoplasmic + 32 tRNA(Ser), cytoplasmic + 37 tRNA(Thr), cytoplasmic + 28 tRNA(Asp), cytoplasmic + 35 s_1583 + 42 s_1591 + KLMA 30479 peptide in the cytoplasm. r_KLMA_30479_peptide_translation, no gene assigned.
- 1829 ATP + 3658 H2O + 1829 GTP + 56 Val-tRNA(Val) + 62 Ile-tRNA(Ile) + 85 Leu-tRNA(Leu) + 14 Trp-tRNA(Trp) + 8 Met-tRNA(Met) + 8 Cys-tRNA(Cys) + 19 His-tRNA(His) + 25 Tyr-tRNA(Tyr) + 64 Ala-tRNA(Ala) + 58 Asn-tRNA(Asn) + 31 Gln-tRNA(Gln) + 56 Gly-tRNA(Gly) + 43 Lys-tRNA(Lys) + 56 Phe-tRNA(Phe) + 23 Pro-tRNA(Pro) + 84 Ser-tRNA(Ser) + 51 Thr-tRNA(Thr) + 68 Asp-tRNA(Asp) + 44 s_0428 + 59 s_0748 -> 3658 H+ + 1829 ADP + 3658 phosphate + 1829 GDP + 56 tRNA(Val), cytoplasmic + 62 tRNA(Ile), cytoplasmic + 85 tRNA(Leu), cytoplasmic + 14 tRNA(Trp), cytoplasmic + 8 tRNA(Met), cytoplasmic + 8 tRNA(Cys), cytoplasmic + 19 tRNA(His), cytoplasmic + 25 tRNA(Tyr), cytoplasmic + 64 tRNA(Ala), cytoplasmic + 58 tRNA(Asn), cytoplasmic + 31 tRNA(Gln), cytoplasmic + 56 tRNA(Gly), cytoplasmic + 43 tRNA(Lys), cytoplasmic + 56 tRNA(Phe), cytoplasmic + 23 tRNA(Pro), cytoplasmic + 84 tRNA(Ser), cytoplasmic + 51 tRNA(Thr), cytoplasmic + 68 tRNA(Asp), cytoplasmic + 44 s_1583 + 59 s_1591 + KLMA 30493 peptide in the cytoplasm. r_KLMA_30493_peptide_translation, no gene assigned.
- 391 ATP + 782 H2O + 391 GTP + 12 Val-tRNA(Val) + 5 Ile-tRNA(Ile) + 16 Leu-tRNA(Leu) + 6 Met-tRNA(Met) + 2 His-tRNA(His) + Tyr-tRNA(Tyr) + 18 Ala-tRNA(Ala) + 12 Asn-tRNA(Asn) + 10 Gln-tRNA(Gln) + 7 Gly-tRNA(Gly) + 26 Lys-tRNA(Lys) + 5 Phe-tRNA(Phe) + 7 Pro-tRNA(Pro) + 15 Ser-tRNA(Ser) + 9 Thr-tRNA(Thr) + 8 Asp-tRNA(Asp) + 16 s_0428 + 20 s_0748 -> 782 H+ + 391 ADP + 782 phosphate + 391 GDP + 12 tRNA(Val), cytoplasmic + 5 tRNA(Ile), cytoplasmic + 16 tRNA(Leu), cytoplasmic + 6 tRNA(Met), cytoplasmic + 2 tRNA(His), cytoplasmic + tRNA(Tyr), cytoplasmic + 18 tRNA(Ala), cytoplasmic + 12 tRNA(Asn), cytoplasmic + 10 tRNA(Gln), cytoplasmic + 7 tRNA(Gly), cytoplasmic + 26 tRNA(Lys), cytoplasmic + 5 tRNA(Phe), cytoplasmic + 7 tRNA(Pro), cytoplasmic + 15 tRNA(Ser), cytoplasmic + 9 tRNA(Thr), cytoplasmic + 8 tRNA(Asp), cytoplasmic + 16 s_1583 + 20 s_1591 + KLMA 30507 peptide in the cytoplasm. r_KLMA_30507_peptide_translation, no gene assigned.
- 1035 ATP + 2070 H2O + 1035 GTP + 40 Val-tRNA(Val) + 25 Ile-tRNA(Ile) + 43 Leu-tRNA(Leu) + 2 Trp-tRNA(Trp) + 6 Met-tRNA(Met) + 4 Cys-tRNA(Cys) + 9 His-tRNA(His) + 11 Tyr-tRNA(Tyr) + 29 Ala-tRNA(Ala) + 21 Asn-tRNA(Asn) + 18 Gln-tRNA(Gln) + 28 Gly-tRNA(Gly) + 78 Lys-tRNA(Lys) + 18 Phe-tRNA(Phe) + 22 Pro-tRNA(Pro) + 35 Ser-tRNA(Ser) + 33 Thr-tRNA(Thr) + 35 Asp-tRNA(Asp) + 18 s_0428 + 42 s_0748 -> 2070 H+ + 1035 ADP + 2070 phosphate + 1035 GDP + 40 tRNA(Val), cytoplasmic + 25 tRNA(Ile), cytoplasmic + 43 tRNA(Leu), cytoplasmic + 2 tRNA(Trp), cytoplasmic + 6 tRNA(Met), cytoplasmic + 4 tRNA(Cys), cytoplasmic + 9 tRNA(His), cytoplasmic + 11 tRNA(Tyr), cytoplasmic + 29 tRNA(Ala), cytoplasmic + 21 tRNA(Asn), cytoplasmic + 18 tRNA(Gln), cytoplasmic + 28 tRNA(Gly), cytoplasmic + 78 tRNA(Lys), cytoplasmic + 18 tRNA(Phe), cytoplasmic + 22 tRNA(Pro), cytoplasmic + 35 tRNA(Ser), cytoplasmic + 33 tRNA(Thr), cytoplasmic + 35 tRNA(Asp), cytoplasmic + 18 s_1583 + 42 s_1591 + KLMA 30511 peptide in the cytoplasm. r_KLMA_30511_peptide_translation, no gene assigned.
- 977 ATP + 1954 H2O + 977 GTP + 27 Val-tRNA(Val) + 34 Ile-tRNA(Ile) + 52 Leu-tRNA(Leu) + Trp-tRNA(Trp) + 15 Met-tRNA(Met) + 5 Cys-tRNA(Cys) + 6 His-tRNA(His) + 9 Tyr-tRNA(Tyr) + 38 Ala-tRNA(Ala) + 24 Asn-tRNA(Asn) + 20 Gln-tRNA(Gln) + 28 Gly-tRNA(Gly) + 41 Lys-tRNA(Lys) + 14 Phe-tRNA(Phe) + 17 Pro-tRNA(Pro) + 32 Ser-tRNA(Ser) + 28 Thr-tRNA(Thr) + 32 Asp-tRNA(Asp) + 33 s_0428 + 32 s_0748 -> 1954 H+ + 977 ADP + 1954 phosphate + 977 GDP + 27 tRNA(Val), cytoplasmic + 34 tRNA(Ile), cytoplasmic + 52 tRNA(Leu), cytoplasmic + tRNA(Trp), cytoplasmic + 15 tRNA(Met), cytoplasmic + 5 tRNA(Cys), cytoplasmic + 6 tRNA(His), cytoplasmic + 9 tRNA(Tyr), cytoplasmic + 38 tRNA(Ala), cytoplasmic + 24 tRNA(Asn), cytoplasmic + 20 tRNA(Gln), cytoplasmic + 28 tRNA(Gly), cytoplasmic + 41 tRNA(Lys), cytoplasmic + 14 tRNA(Phe), cytoplasmic + 17 tRNA(Pro), cytoplasmic + 32 tRNA(Ser), cytoplasmic + 28 tRNA(Thr), cytoplasmic + 32 tRNA(Asp), cytoplasmic + 33 s_1583 + 32 s_1591 + KLMA 30548 peptide in the cytoplasm. r_KLMA_30548_peptide_translation, no gene assigned.
- 949 ATP + 1898 H2O + 949 GTP + 26 Val-tRNA(Val) + 29 Ile-tRNA(Ile) + 38 Leu-tRNA(Leu) + 10 Met-tRNA(Met) + 2 Cys-tRNA(Cys) + 18 His-tRNA(His) + 6 Tyr-tRNA(Tyr) + 28 Ala-tRNA(Ala) + 24 Asn-tRNA(Asn) + 22 Gln-tRNA(Gln) + 18 Gly-tRNA(Gly) + 60 Lys-tRNA(Lys) + 12 Phe-tRNA(Phe) + 21 Pro-tRNA(Pro) + 43 Ser-tRNA(Ser) + 15 Thr-tRNA(Thr) + 34 Asp-tRNA(Asp) + 25 s_0428 + 43 s_0748 -> 1898 H+ + 949 ADP + 1898 phosphate + 949 GDP + 26 tRNA(Val), cytoplasmic + 29 tRNA(Ile), cytoplasmic + 38 tRNA(Leu), cytoplasmic + 10 tRNA(Met), cytoplasmic + 2 tRNA(Cys), cytoplasmic + 18 tRNA(His), cytoplasmic + 6 tRNA(Tyr), cytoplasmic + 28 tRNA(Ala), cytoplasmic + 24 tRNA(Asn), cytoplasmic + 22 tRNA(Gln), cytoplasmic + 18 tRNA(Gly), cytoplasmic + 60 tRNA(Lys), cytoplasmic + 12 tRNA(Phe), cytoplasmic + 21 tRNA(Pro), cytoplasmic + 43 tRNA(Ser), cytoplasmic + 15 tRNA(Thr), cytoplasmic + 34 tRNA(Asp), cytoplasmic + 25 s_1583 + 43 s_1591 + KLMA 30549 peptide in the cytoplasm. r_KLMA_30549_peptide_translation, no gene assigned.
- 541 ATP + 1082 H2O + 541 GTP + 19 Val-tRNA(Val) + 12 Ile-tRNA(Ile) + 20 Leu-tRNA(Leu) + 3 Trp-tRNA(Trp) + 4 Met-tRNA(Met) + 5 Cys-tRNA(Cys) + 6 His-tRNA(His) + 10 Tyr-tRNA(Tyr) + 24 Ala-tRNA(Ala) + 8 Asn-tRNA(Asn) + 5 Gln-tRNA(Gln) + 22 Gly-tRNA(Gly) + 25 Lys-tRNA(Lys) + 9 Phe-tRNA(Phe) + 9 Pro-tRNA(Pro) + 21 Ser-tRNA(Ser) + 10 Thr-tRNA(Thr) + 22 Asp-tRNA(Asp) + 10 s_0428 + 26 s_0748 -> 1082 H+ + 541 ADP + 1082 phosphate + 541 GDP + 19 tRNA(Val), cytoplasmic + 12 tRNA(Ile), cytoplasmic + 20 tRNA(Leu), cytoplasmic + 3 tRNA(Trp), cytoplasmic + 4 tRNA(Met), cytoplasmic + 5 tRNA(Cys), cytoplasmic + 6 tRNA(His), cytoplasmic + 10 tRNA(Tyr), cytoplasmic + 24 tRNA(Ala), cytoplasmic + 8 tRNA(Asn), cytoplasmic + 5 tRNA(Gln), cytoplasmic + 22 tRNA(Gly), cytoplasmic + 25 tRNA(Lys), cytoplasmic + 9 tRNA(Phe), cytoplasmic + 9 tRNA(Pro), cytoplasmic + 21 tRNA(Ser), cytoplasmic + 10 tRNA(Thr), cytoplasmic + 22 tRNA(Asp), cytoplasmic + 10 s_1583 + 26 s_1591 + KLMA 30594 peptide in the cytoplasm. r_KLMA_30594_peptide_translation, no gene assigned.
- 573 ATP + 1146 H2O + 573 GTP + 20 Val-tRNA(Val) + 19 Ile-tRNA(Ile) + 25 Leu-tRNA(Leu) + 3 Trp-tRNA(Trp) + 7 Met-tRNA(Met) + 4 Cys-tRNA(Cys) + 10 His-tRNA(His) + 8 Tyr-tRNA(Tyr) + 25 Ala-tRNA(Ala) + 11 Asn-tRNA(Asn) + 16 Gln-tRNA(Gln) + 25 Gly-tRNA(Gly) + 21 Lys-tRNA(Lys) + 6 Phe-tRNA(Phe) + 9 Pro-tRNA(Pro) + 23 Ser-tRNA(Ser) + 17 Thr-tRNA(Thr) + 17 Asp-tRNA(Asp) + 8 s_0428 + 12 s_0748 -> 1146 H+ + 573 ADP + 1146 phosphate + 573 GDP + 20 tRNA(Val), cytoplasmic + 19 tRNA(Ile), cytoplasmic + 25 tRNA(Leu), cytoplasmic + 3 tRNA(Trp), cytoplasmic + 7 tRNA(Met), cytoplasmic + 4 tRNA(Cys), cytoplasmic + 10 tRNA(His), cytoplasmic + 8 tRNA(Tyr), cytoplasmic + 25 tRNA(Ala), cytoplasmic + 11 tRNA(Asn), cytoplasmic + 16 tRNA(Gln), cytoplasmic + 25 tRNA(Gly), cytoplasmic + 21 tRNA(Lys), cytoplasmic + 6 tRNA(Phe), cytoplasmic + 9 tRNA(Pro), cytoplasmic + 23 tRNA(Ser), cytoplasmic + 17 tRNA(Thr), cytoplasmic + 17 tRNA(Asp), cytoplasmic + 8 s_1583 + 12 s_1591 + KLMA 30649 peptide in the cytoplasm. r_KLMA_30649_peptide_translation, no gene assigned.
- 509 ATP + 1018 H2O + 509 GTP + 9 Val-tRNA(Val) + 7 Ile-tRNA(Ile) + 15 Leu-tRNA(Leu) + Trp-tRNA(Trp) + 3 Met-tRNA(Met) + 2 His-tRNA(His) + 8 Tyr-tRNA(Tyr) + 18 Ala-tRNA(Ala) + 14 Asn-tRNA(Asn) + 12 Gln-tRNA(Gln) + 10 Gly-tRNA(Gly) + 46 Lys-tRNA(Lys) + 10 Phe-tRNA(Phe) + 4 Pro-tRNA(Pro) + 16 Ser-tRNA(Ser) + 12 Thr-tRNA(Thr) + 18 Asp-tRNA(Asp) + 15 s_0428 + 34 s_0748 -> 1018 H+ + 509 ADP + 1018 phosphate + 509 GDP + 9 tRNA(Val), cytoplasmic + 7 tRNA(Ile), cytoplasmic + 15 tRNA(Leu), cytoplasmic + tRNA(Trp), cytoplasmic + 3 tRNA(Met), cytoplasmic + 2 tRNA(His), cytoplasmic + 8 tRNA(Tyr), cytoplasmic + 18 tRNA(Ala), cytoplasmic + 14 tRNA(Asn), cytoplasmic + 12 tRNA(Gln), cytoplasmic + 10 tRNA(Gly), cytoplasmic + 46 tRNA(Lys), cytoplasmic + 10 tRNA(Phe), cytoplasmic + 4 tRNA(Pro), cytoplasmic + 16 tRNA(Ser), cytoplasmic + 12 tRNA(Thr), cytoplasmic + 18 tRNA(Asp), cytoplasmic + 15 s_1583 + 34 s_1591 + KLMA 30656 peptide in the cytoplasm. r_KLMA_30656_peptide_translation, no gene assigned.
- 333 ATP + 666 H2O + 333 GTP + 13 Val-tRNA(Val) + 14 Ile-tRNA(Ile) + 12 Leu-tRNA(Leu) + 3 Met-tRNA(Met) + Cys-tRNA(Cys) + 2 His-tRNA(His) + 3 Tyr-tRNA(Tyr) + 16 Ala-tRNA(Ala) + 9 Asn-tRNA(Asn) + 6 Gln-tRNA(Gln) + 12 Gly-tRNA(Gly) + 20 Lys-tRNA(Lys) + 3 Phe-tRNA(Phe) + 11 Pro-tRNA(Pro) + 10 Ser-tRNA(Ser) + 6 Thr-tRNA(Thr) + 7 Asp-tRNA(Asp) + 6 s_0428 + 12 s_0748 -> 666 H+ + 333 ADP + 666 phosphate + 333 GDP + 13 tRNA(Val), cytoplasmic + 14 tRNA(Ile), cytoplasmic + 12 tRNA(Leu), cytoplasmic + 3 tRNA(Met), cytoplasmic + tRNA(Cys), cytoplasmic + 2 tRNA(His), cytoplasmic + 3 tRNA(Tyr), cytoplasmic + 16 tRNA(Ala), cytoplasmic + 9 tRNA(Asn), cytoplasmic + 6 tRNA(Gln), cytoplasmic + 12 tRNA(Gly), cytoplasmic + 20 tRNA(Lys), cytoplasmic + 3 tRNA(Phe), cytoplasmic + 11 tRNA(Pro), cytoplasmic + 10 tRNA(Ser), cytoplasmic + 6 tRNA(Thr), cytoplasmic + 7 tRNA(Asp), cytoplasmic + 6 s_1583 + 12 s_1591 + KLMA 30664 peptide in the cytoplasm. r_KLMA_30664_peptide_translation, no gene assigned.
- 269 ATP + 538 H2O + 269 GTP + 5 Val-tRNA(Val) + 9 Ile-tRNA(Ile) + 14 Leu-tRNA(Leu) + 2 Met-tRNA(Met) + 5 Cys-tRNA(Cys) + 2 His-tRNA(His) + 4 Tyr-tRNA(Tyr) + 6 Ala-tRNA(Ala) + 5 Asn-tRNA(Asn) + 6 Gln-tRNA(Gln) + 9 Gly-tRNA(Gly) + 17 Lys-tRNA(Lys) + Phe-tRNA(Phe) + 6 Pro-tRNA(Pro) + 9 Ser-tRNA(Ser) + 10 Thr-tRNA(Thr) + 7 Asp-tRNA(Asp) + 10 s_0428 + 7 s_0748 -> 538 H+ + 269 ADP + 538 phosphate + 269 GDP + 5 tRNA(Val), cytoplasmic + 9 tRNA(Ile), cytoplasmic + 14 tRNA(Leu), cytoplasmic + 2 tRNA(Met), cytoplasmic + 5 tRNA(Cys), cytoplasmic + 2 tRNA(His), cytoplasmic + 4 tRNA(Tyr), cytoplasmic + 6 tRNA(Ala), cytoplasmic + 5 tRNA(Asn), cytoplasmic + 6 tRNA(Gln), cytoplasmic + 9 tRNA(Gly), cytoplasmic + 17 tRNA(Lys), cytoplasmic + tRNA(Phe), cytoplasmic + 6 tRNA(Pro), cytoplasmic + 9 tRNA(Ser), cytoplasmic + 10 tRNA(Thr), cytoplasmic + 7 tRNA(Asp), cytoplasmic + 10 s_1583 + 7 s_1591 + KLMA 30712 peptide in the cytoplasm. r_KLMA_30712_peptide_translation, no gene assigned.
- 609 ATP + 1218 H2O + 609 GTP + 14 Val-tRNA(Val) + 14 Ile-tRNA(Ile) + 19 Leu-tRNA(Leu) + 2 Trp-tRNA(Trp) + 8 Met-tRNA(Met) + Cys-tRNA(Cys) + 5 His-tRNA(His) + 5 Tyr-tRNA(Tyr) + 22 Ala-tRNA(Ala) + 14 Asn-tRNA(Asn) + 22 Gln-tRNA(Gln) + 13 Gly-tRNA(Gly) + 41 Lys-tRNA(Lys) + 9 Phe-tRNA(Phe) + 7 Pro-tRNA(Pro) + 26 Ser-tRNA(Ser) + 10 Thr-tRNA(Thr) + 26 Asp-tRNA(Asp) + 16 s_0428 + 30 s_0748 -> 1218 H+ + 609 ADP + 1218 phosphate + 609 GDP + 14 tRNA(Val), cytoplasmic + 14 tRNA(Ile), cytoplasmic + 19 tRNA(Leu), cytoplasmic + 2 tRNA(Trp), cytoplasmic + 8 tRNA(Met), cytoplasmic + tRNA(Cys), cytoplasmic + 5 tRNA(His), cytoplasmic + 5 tRNA(Tyr), cytoplasmic + 22 tRNA(Ala), cytoplasmic + 14 tRNA(Asn), cytoplasmic + 22 tRNA(Gln), cytoplasmic + 13 tRNA(Gly), cytoplasmic + 41 tRNA(Lys), cytoplasmic + 9 tRNA(Phe), cytoplasmic + 7 tRNA(Pro), cytoplasmic + 26 tRNA(Ser), cytoplasmic + 10 tRNA(Thr), cytoplasmic + 26 tRNA(Asp), cytoplasmic + 16 s_1583 + 30 s_1591 + KLMA 40011 peptide in the cytoplasm. r_KLMA_40011_peptide_translation, no gene assigned.
- 1035 ATP + 2070 H2O + 1035 GTP + 30 Val-tRNA(Val) + 29 Ile-tRNA(Ile) + 39 Leu-tRNA(Leu) + 8 Trp-tRNA(Trp) + 9 Met-tRNA(Met) + 5 Cys-tRNA(Cys) + 11 His-tRNA(His) + 11 Tyr-tRNA(Tyr) + 24 Ala-tRNA(Ala) + 18 Asn-tRNA(Asn) + 21 Gln-tRNA(Gln) + 31 Gly-tRNA(Gly) + 59 Lys-tRNA(Lys) + 18 Phe-tRNA(Phe) + 26 Pro-tRNA(Pro) + 36 Ser-tRNA(Ser) + 27 Thr-tRNA(Thr) + 35 Asp-tRNA(Asp) + 35 s_0428 + 45 s_0748 -> 2070 H+ + 1035 ADP + 2070 phosphate + 1035 GDP + 30 tRNA(Val), cytoplasmic + 29 tRNA(Ile), cytoplasmic + 39 tRNA(Leu), cytoplasmic + 8 tRNA(Trp), cytoplasmic + 9 tRNA(Met), cytoplasmic + 5 tRNA(Cys), cytoplasmic + 11 tRNA(His), cytoplasmic + 11 tRNA(Tyr), cytoplasmic + 24 tRNA(Ala), cytoplasmic + 18 tRNA(Asn), cytoplasmic + 21 tRNA(Gln), cytoplasmic + 31 tRNA(Gly), cytoplasmic + 59 tRNA(Lys), cytoplasmic + 18 tRNA(Phe), cytoplasmic + 26 tRNA(Pro), cytoplasmic + 36 tRNA(Ser), cytoplasmic + 27 tRNA(Thr), cytoplasmic + 35 tRNA(Asp), cytoplasmic + 35 s_1583 + 45 s_1591 + KLMA 40012 peptide in the cytoplasm. r_KLMA_40012_peptide_translation, no gene assigned.
- 159 ATP + 318 H2O + 159 GTP + 4 Val-tRNA(Val) + 5 Ile-tRNA(Ile) + 10 Leu-tRNA(Leu) + 2 Met-tRNA(Met) + 2 Tyr-tRNA(Tyr) + 7 Ala-tRNA(Ala) + 7 Asn-tRNA(Asn) + 3 Gln-tRNA(Gln) + 2 Gly-tRNA(Gly) + 13 Lys-tRNA(Lys) + 4 Phe-tRNA(Phe) + 2 Pro-tRNA(Pro) + 3 Ser-tRNA(Ser) + 4 Thr-tRNA(Thr) + 3 Asp-tRNA(Asp) + 5 s_0428 + 3 s_0748 -> 318 H+ + 159 ADP + 318 phosphate + 159 GDP + 4 tRNA(Val), cytoplasmic + 5 tRNA(Ile), cytoplasmic + 10 tRNA(Leu), cytoplasmic + 2 tRNA(Met), cytoplasmic + 2 tRNA(Tyr), cytoplasmic + 7 tRNA(Ala), cytoplasmic + 7 tRNA(Asn), cytoplasmic + 3 tRNA(Gln), cytoplasmic + 2 tRNA(Gly), cytoplasmic + 13 tRNA(Lys), cytoplasmic + 4 tRNA(Phe), cytoplasmic + 2 tRNA(Pro), cytoplasmic + 3 tRNA(Ser), cytoplasmic + 4 tRNA(Thr), cytoplasmic + 3 tRNA(Asp), cytoplasmic + 5 s_1583 + 3 s_1591 + KLMA 40039 peptide in the cytoplasm. r_KLMA_40039_peptide_translation, no gene assigned.
- 2531 ATP + 5062 H2O + 2531 GTP + 91 Val-tRNA(Val) + 63 Ile-tRNA(Ile) + 92 Leu-tRNA(Leu) + 7 Trp-tRNA(Trp) + 30 Met-tRNA(Met) + 10 Cys-tRNA(Cys) + 22 His-tRNA(His) + 31 Tyr-tRNA(Tyr) + 70 Ala-tRNA(Ala) + 51 Asn-tRNA(Asn) + 50 Gln-tRNA(Gln) + 58 Gly-tRNA(Gly) + 118 Lys-tRNA(Lys) + 51 Phe-tRNA(Phe) + 61 Pro-tRNA(Pro) + 97 Ser-tRNA(Ser) + 63 Thr-tRNA(Thr) + 92 Asp-tRNA(Asp) + 73 s_0428 + 135 s_0748 -> 5062 H+ + 2531 ADP + 5062 phosphate + 2531 GDP + 91 tRNA(Val), cytoplasmic + 63 tRNA(Ile), cytoplasmic + 92 tRNA(Leu), cytoplasmic + 7 tRNA(Trp), cytoplasmic + 30 tRNA(Met), cytoplasmic + 10 tRNA(Cys), cytoplasmic + 22 tRNA(His), cytoplasmic + 31 tRNA(Tyr), cytoplasmic + 70 tRNA(Ala), cytoplasmic + 51 tRNA(Asn), cytoplasmic + 50 tRNA(Gln), cytoplasmic + 58 tRNA(Gly), cytoplasmic + 118 tRNA(Lys), cytoplasmic + 51 tRNA(Phe), cytoplasmic + 61 tRNA(Pro), cytoplasmic + 97 tRNA(Ser), cytoplasmic + 63 tRNA(Thr), cytoplasmic + 92 tRNA(Asp), cytoplasmic + 73 s_1583 + 135 s_1591 + KLMA 40072 peptide in the cytoplasm. r_KLMA_40072_peptide_translation, no gene assigned.
- 411 ATP + 822 H2O + 411 GTP + 15 Val-tRNA(Val) + 6 Ile-tRNA(Ile) + 13 Leu-tRNA(Leu) + 5 Trp-tRNA(Trp) + 2 Met-tRNA(Met) + Cys-tRNA(Cys) + 6 His-tRNA(His) + 12 Tyr-tRNA(Tyr) + 14 Ala-tRNA(Ala) + 12 Asn-tRNA(Asn) + 11 Gln-tRNA(Gln) + 13 Gly-tRNA(Gly) + 22 Lys-tRNA(Lys) + 4 Phe-tRNA(Phe) + 6 Pro-tRNA(Pro) + 10 Ser-tRNA(Ser) + 9 Thr-tRNA(Thr) + 5 Asp-tRNA(Asp) + 32 s_0428 + 7 s_0748 -> 822 H+ + 411 ADP + 822 phosphate + 411 GDP + 15 tRNA(Val), cytoplasmic + 6 tRNA(Ile), cytoplasmic + 13 tRNA(Leu), cytoplasmic + 5 tRNA(Trp), cytoplasmic + 2 tRNA(Met), cytoplasmic + tRNA(Cys), cytoplasmic + 6 tRNA(His), cytoplasmic + 12 tRNA(Tyr), cytoplasmic + 14 tRNA(Ala), cytoplasmic + 12 tRNA(Asn), cytoplasmic + 11 tRNA(Gln), cytoplasmic + 13 tRNA(Gly), cytoplasmic + 22 tRNA(Lys), cytoplasmic + 4 tRNA(Phe), cytoplasmic + 6 tRNA(Pro), cytoplasmic + 10 tRNA(Ser), cytoplasmic + 9 tRNA(Thr), cytoplasmic + 5 tRNA(Asp), cytoplasmic + 32 s_1583 + 7 s_1591 + KLMA 40080 peptide in the cytoplasm. r_KLMA_40080_peptide_translation, no gene assigned.
- 305 ATP + 610 H2O + 305 GTP + 10 Val-tRNA(Val) + 12 Ile-tRNA(Ile) + 14 Leu-tRNA(Leu) + 2 Trp-tRNA(Trp) + 4 Met-tRNA(Met) + 4 His-tRNA(His) + 6 Tyr-tRNA(Tyr) + 13 Ala-tRNA(Ala) + 6 Asn-tRNA(Asn) + 3 Gln-tRNA(Gln) + 9 Gly-tRNA(Gly) + 15 Lys-tRNA(Lys) + 3 Phe-tRNA(Phe) + 7 Pro-tRNA(Pro) + 15 Ser-tRNA(Ser) + 5 Thr-tRNA(Thr) + 4 Asp-tRNA(Asp) + 13 s_0428 + 7 s_0748 -> 610 H+ + 305 ADP + 610 phosphate + 305 GDP + 10 tRNA(Val), cytoplasmic + 12 tRNA(Ile), cytoplasmic + 14 tRNA(Leu), cytoplasmic + 2 tRNA(Trp), cytoplasmic + 4 tRNA(Met), cytoplasmic + 4 tRNA(His), cytoplasmic + 6 tRNA(Tyr), cytoplasmic + 13 tRNA(Ala), cytoplasmic + 6 tRNA(Asn), cytoplasmic + 3 tRNA(Gln), cytoplasmic + 9 tRNA(Gly), cytoplasmic + 15 tRNA(Lys), cytoplasmic + 3 tRNA(Phe), cytoplasmic + 7 tRNA(Pro), cytoplasmic + 15 tRNA(Ser), cytoplasmic + 5 tRNA(Thr), cytoplasmic + 4 tRNA(Asp), cytoplasmic + 13 s_1583 + 7 s_1591 + KLMA 40094 peptide in the cytoplasm. r_KLMA_40094_peptide_translation, no gene assigned.
- 9831 ATP + 19662 H2O + 9831 GTP + 288 Val-tRNA(Val) + 314 Ile-tRNA(Ile) + 550 Leu-tRNA(Leu) + 59 Trp-tRNA(Trp) + 108 Met-tRNA(Met) + 53 Cys-tRNA(Cys) + 78 His-tRNA(His) + 134 Tyr-tRNA(Tyr) + 264 Ala-tRNA(Ala) + 279 Asn-tRNA(Asn) + 185 Gln-tRNA(Gln) + 198 Gly-tRNA(Gly) + 338 Lys-tRNA(Lys) + 215 Phe-tRNA(Phe) + 161 Pro-tRNA(Pro) + 436 Ser-tRNA(Ser) + 259 Thr-tRNA(Thr) + 349 Asp-tRNA(Asp) + 195 s_0428 + 452 s_0748 -> 19662 H+ + 9831 ADP + 19662 phosphate + 9831 GDP + 288 tRNA(Val), cytoplasmic + 314 tRNA(Ile), cytoplasmic + 550 tRNA(Leu), cytoplasmic + 59 tRNA(Trp), cytoplasmic + 108 tRNA(Met), cytoplasmic + 53 tRNA(Cys), cytoplasmic + 78 tRNA(His), cytoplasmic + 134 tRNA(Tyr), cytoplasmic + 264 tRNA(Ala), cytoplasmic + 279 tRNA(Asn), cytoplasmic + 185 tRNA(Gln), cytoplasmic + 198 tRNA(Gly), cytoplasmic + 338 tRNA(Lys), cytoplasmic + 215 tRNA(Phe), cytoplasmic + 161 tRNA(Pro), cytoplasmic + 436 tRNA(Ser), cytoplasmic + 259 tRNA(Thr), cytoplasmic + 349 tRNA(Asp), cytoplasmic + 195 s_1583 + 452 s_1591 + KLMA 40168 peptide in the cytoplasm. r_KLMA_40168_peptide_translation, no gene assigned.
- 137 ATP + 274 H2O + 137 GTP + 10 Val-tRNA(Val) + 3 Ile-tRNA(Ile) + 6 Leu-tRNA(Leu) + 3 Met-tRNA(Met) + 2 Ala-tRNA(Ala) + Asn-tRNA(Asn) + Gln-tRNA(Gln) + 6 Gly-tRNA(Gly) + 4 Lys-tRNA(Lys) + Phe-tRNA(Phe) + 2 Pro-tRNA(Pro) + 3 Ser-tRNA(Ser) + 7 Thr-tRNA(Thr) + 3 Asp-tRNA(Asp) + 10 s_0428 + 6 s_0748 -> 274 H+ + 137 ADP + 274 phosphate + 137 GDP + 10 tRNA(Val), cytoplasmic + 3 tRNA(Ile), cytoplasmic + 6 tRNA(Leu), cytoplasmic + 3 tRNA(Met), cytoplasmic + 2 tRNA(Ala), cytoplasmic + tRNA(Asn), cytoplasmic + tRNA(Gln), cytoplasmic + 6 tRNA(Gly), cytoplasmic + 4 tRNA(Lys), cytoplasmic + tRNA(Phe), cytoplasmic + 2 tRNA(Pro), cytoplasmic + 3 tRNA(Ser), cytoplasmic + 7 tRNA(Thr), cytoplasmic + 3 tRNA(Asp), cytoplasmic + 10 s_1583 + 6 s_1591 + KLMA 40189 peptide in the cytoplasm. r_KLMA_40189_peptide_translation, no gene assigned.
- 3561 ATP + 7122 H2O + 3561 GTP + 125 Val-tRNA(Val) + 133 Ile-tRNA(Ile) + 236 Leu-tRNA(Leu) + 10 Trp-tRNA(Trp) + 35 Met-tRNA(Met) + 14 Cys-tRNA(Cys) + 30 His-tRNA(His) + 50 Tyr-tRNA(Tyr) + 98 Ala-tRNA(Ala) + 106 Asn-tRNA(Asn) + 61 Gln-tRNA(Gln) + 48 Gly-tRNA(Gly) + 134 Lys-tRNA(Lys) + 94 Phe-tRNA(Phe) + 47 Pro-tRNA(Pro) + 180 Ser-tRNA(Ser) + 113 Thr-tRNA(Thr) + 95 Asp-tRNA(Asp) + 57 s_0428 + 114 s_0748 -> 7122 H+ + 3561 ADP + 7122 phosphate + 3561 GDP + 125 tRNA(Val), cytoplasmic + 133 tRNA(Ile), cytoplasmic + 236 tRNA(Leu), cytoplasmic + 10 tRNA(Trp), cytoplasmic + 35 tRNA(Met), cytoplasmic + 14 tRNA(Cys), cytoplasmic + 30 tRNA(His), cytoplasmic + 50 tRNA(Tyr), cytoplasmic + 98 tRNA(Ala), cytoplasmic + 106 tRNA(Asn), cytoplasmic + 61 tRNA(Gln), cytoplasmic + 48 tRNA(Gly), cytoplasmic + 134 tRNA(Lys), cytoplasmic + 94 tRNA(Phe), cytoplasmic + 47 tRNA(Pro), cytoplasmic + 180 tRNA(Ser), cytoplasmic + 113 tRNA(Thr), cytoplasmic + 95 tRNA(Asp), cytoplasmic + 57 s_1583 + 114 s_1591 + KLMA 40228 peptide in the cytoplasm. r_KLMA_40228_peptide_translation, no gene assigned.
- 589 ATP + 1178 H2O + 589 GTP + 18 Val-tRNA(Val) + 19 Ile-tRNA(Ile) + 23 Leu-tRNA(Leu) + Trp-tRNA(Trp) + 6 Met-tRNA(Met) + Cys-tRNA(Cys) + 7 His-tRNA(His) + 8 Tyr-tRNA(Tyr) + 9 Ala-tRNA(Ala) + 21 Asn-tRNA(Asn) + 11 Gln-tRNA(Gln) + 14 Gly-tRNA(Gly) + 33 Lys-tRNA(Lys) + 20 Phe-tRNA(Phe) + 13 Pro-tRNA(Pro) + 8 Ser-tRNA(Ser) + 16 Thr-tRNA(Thr) + 13 Asp-tRNA(Asp) + 23 s_0428 + 30 s_0748 -> 1178 H+ + 589 ADP + 1178 phosphate + 589 GDP + 18 tRNA(Val), cytoplasmic + 19 tRNA(Ile), cytoplasmic + 23 tRNA(Leu), cytoplasmic + tRNA(Trp), cytoplasmic + 6 tRNA(Met), cytoplasmic + tRNA(Cys), cytoplasmic + 7 tRNA(His), cytoplasmic + 8 tRNA(Tyr), cytoplasmic + 9 tRNA(Ala), cytoplasmic + 21 tRNA(Asn), cytoplasmic + 11 tRNA(Gln), cytoplasmic + 14 tRNA(Gly), cytoplasmic + 33 tRNA(Lys), cytoplasmic + 20 tRNA(Phe), cytoplasmic + 13 tRNA(Pro), cytoplasmic + 8 tRNA(Ser), cytoplasmic + 16 tRNA(Thr), cytoplasmic + 13 tRNA(Asp), cytoplasmic + 23 s_1583 + 30 s_1591 + KLMA 40243 peptide in the cytoplasm. r_KLMA_40243_peptide_translation, no gene assigned.
- 777 ATP + 1554 H2O + 777 GTP + 33 Val-tRNA(Val) + 21 Ile-tRNA(Ile) + 40 Leu-tRNA(Leu) + 2 Trp-tRNA(Trp) + 4 Met-tRNA(Met) + 6 His-tRNA(His) + 7 Tyr-tRNA(Tyr) + 22 Ala-tRNA(Ala) + 21 Asn-tRNA(Asn) + 14 Gln-tRNA(Gln) + 10 Gly-tRNA(Gly) + 52 Lys-tRNA(Lys) + 11 Phe-tRNA(Phe) + 14 Pro-tRNA(Pro) + 41 Ser-tRNA(Ser) + 27 Thr-tRNA(Thr) + 24 Asp-tRNA(Asp) + 9 s_0428 + 30 s_0748 -> 1554 H+ + 777 ADP + 1554 phosphate + 777 GDP + 33 tRNA(Val), cytoplasmic + 21 tRNA(Ile), cytoplasmic + 40 tRNA(Leu), cytoplasmic + 2 tRNA(Trp), cytoplasmic + 4 tRNA(Met), cytoplasmic + 6 tRNA(His), cytoplasmic + 7 tRNA(Tyr), cytoplasmic + 22 tRNA(Ala), cytoplasmic + 21 tRNA(Asn), cytoplasmic + 14 tRNA(Gln), cytoplasmic + 10 tRNA(Gly), cytoplasmic + 52 tRNA(Lys), cytoplasmic + 11 tRNA(Phe), cytoplasmic + 14 tRNA(Pro), cytoplasmic + 41 tRNA(Ser), cytoplasmic + 27 tRNA(Thr), cytoplasmic + 24 tRNA(Asp), cytoplasmic + 9 s_1583 + 30 s_1591 + KLMA 40251 peptide in the cytoplasm. r_KLMA_40251_peptide_translation, no gene assigned.
- 2949 ATP + 5898 H2O + 2949 GTP + 84 Val-tRNA(Val) + 93 Ile-tRNA(Ile) + 133 Leu-tRNA(Leu) + 13 Trp-tRNA(Trp) + 31 Met-tRNA(Met) + 5 Cys-tRNA(Cys) + 36 His-tRNA(His) + 57 Tyr-tRNA(Tyr) + 79 Ala-tRNA(Ala) + 73 Asn-tRNA(Asn) + 62 Gln-tRNA(Gln) + 84 Gly-tRNA(Gly) + 123 Lys-tRNA(Lys) + 77 Phe-tRNA(Phe) + 75 Pro-tRNA(Pro) + 121 Ser-tRNA(Ser) + 55 Thr-tRNA(Thr) + 85 Asp-tRNA(Asp) + 74 s_0428 + 114 s_0748 -> 5898 H+ + 2949 ADP + 5898 phosphate + 2949 GDP + 84 tRNA(Val), cytoplasmic + 93 tRNA(Ile), cytoplasmic + 133 tRNA(Leu), cytoplasmic + 13 tRNA(Trp), cytoplasmic + 31 tRNA(Met), cytoplasmic + 5 tRNA(Cys), cytoplasmic + 36 tRNA(His), cytoplasmic + 57 tRNA(Tyr), cytoplasmic + 79 tRNA(Ala), cytoplasmic + 73 tRNA(Asn), cytoplasmic + 62 tRNA(Gln), cytoplasmic + 84 tRNA(Gly), cytoplasmic + 123 tRNA(Lys), cytoplasmic + 77 tRNA(Phe), cytoplasmic + 75 tRNA(Pro), cytoplasmic + 121 tRNA(Ser), cytoplasmic + 55 tRNA(Thr), cytoplasmic + 85 tRNA(Asp), cytoplasmic + 74 s_1583 + 114 s_1591 + KLMA 40274 peptide in the cytoplasm. r_KLMA_40274_peptide_translation, no gene assigned.
- 1605 ATP + 3210 H2O + 1605 GTP + 46 Val-tRNA(Val) + 53 Ile-tRNA(Ile) + 65 Leu-tRNA(Leu) + 14 Trp-tRNA(Trp) + 12 Met-tRNA(Met) + 5 Cys-tRNA(Cys) + 21 His-tRNA(His) + 21 Tyr-tRNA(Tyr) + 45 Ala-tRNA(Ala) + 38 Asn-tRNA(Asn) + 16 Gln-tRNA(Gln) + 40 Gly-tRNA(Gly) + 63 Lys-tRNA(Lys) + 23 Phe-tRNA(Phe) + 51 Pro-tRNA(Pro) + 64 Ser-tRNA(Ser) + 40 Thr-tRNA(Thr) + 60 Asp-tRNA(Asp) + 42 s_0428 + 83 s_0748 -> 3210 H+ + 1605 ADP + 3210 phosphate + 1605 GDP + 46 tRNA(Val), cytoplasmic + 53 tRNA(Ile), cytoplasmic + 65 tRNA(Leu), cytoplasmic + 14 tRNA(Trp), cytoplasmic + 12 tRNA(Met), cytoplasmic + 5 tRNA(Cys), cytoplasmic + 21 tRNA(His), cytoplasmic + 21 tRNA(Tyr), cytoplasmic + 45 tRNA(Ala), cytoplasmic + 38 tRNA(Asn), cytoplasmic + 16 tRNA(Gln), cytoplasmic + 40 tRNA(Gly), cytoplasmic + 63 tRNA(Lys), cytoplasmic + 23 tRNA(Phe), cytoplasmic + 51 tRNA(Pro), cytoplasmic + 64 tRNA(Ser), cytoplasmic + 40 tRNA(Thr), cytoplasmic + 60 tRNA(Asp), cytoplasmic + 42 s_1583 + 83 s_1591 + KLMA 40302 peptide in the cytoplasm. r_KLMA_40302_peptide_translation, no gene assigned.